# Gluconeogenesis from L-Malic Acid (SMP0400066)

Organism: [Clostridium] innocuum 2959
Category: Metabolite Pathway / Metabolic
Propagated by homology from SMP0000839

## Summary
Gluconeogenesis from L-malic acid starts from the introduction of L-malic acid into cytoplasm either through a C4 dicarboxylate / orotate:H+ symporter or a dicarboxylate transporter (succinic acid antiporter). L-malic acid is then metabolized through 3 possible ways: NAD driven malate dehydrogenase resulting in oxalacetic acid, NADP driven malate dehydrogenase B resulting pyruvic acid or malate dehydrogenase, NAD-requiring resulting in pyruvic acid. Oxalacetic acid is processed by phosphoenolpyruvate carboxykinase (ATP driven) while pyruvic acid is processed by phosphoenolpyruvate synthetase resulting in phosphoenolpyruvic acid. This compound is dehydrated by enolase resulting in an 2-phosphoglyceric acid which is then isomerized by 2,3-bisphosphoglycerate-independent phosphoglycerate mutase resulting in a 3-phosphoglyceric acid which is phosphorylated by an ATP driven phosphoglycerate kinase resulting in a glyceric acid 1,3-biphosphate. This compound undergoes an NADH driven glyceraldehyde 3-phosphate dehydrogenase reaction resulting in a D-Glyceraldehyde 3-phosphate which is first isomerized into dihydroxyacetone phosphate through an triosephosphate isomerase. D-glyceraldehyde 3-phosphate and Dihydroxyacetone phosphate react through a fructose biphosphate aldolase protein complex resulting in a fructose 1,6-biphosphate. Fructose 1,6-biphosphateis is metabolized by a fructose-1,6-bisphosphatase resulting in a Beta-D-fructofuranose 6-phosphate which is then isomerized into a Beta-D-glucose 6-phosphate through a glucose-6-phosphate isomerase.